Chloroalkane and chloroalkene degradation in Bordetella pertussis (strain CS)
Subsystem of Path2Models BMID000000141480, a genome-scale metabolic model of Bordetella pertussis (strain CS). It holds 8 reactions and 7 genes.
The model assigns no subsystems; reactions are grouped by the KEGG pathway of their KEGG reaction, so a group may be only a fragment of its pathway. Arrows are two-way because the pipeline did not curate directions.

reaction | equation | compartment | EC | gene rule | PMID
Chloroacetic acid halidohydrolase | H(+) + glycolate + Cl(-) <=> chloroacetate + H2O | intracellular | 3.8.1.10, 3.8.1.2, 3.8.1.3, 3.8.1.9 | BPTD_1987 | -
Chloroacetaldehyde:NAD+ oxidoreductase | 2 H(+) + NADH(2-) + chloroacetate <=> chloroacetaldehyde + H2O + NAD(+) | intracellular | 1.2.1.-, 1.2.1.3 | BPTD_0205 or BPTD_0355 or BPTD_0468 | -
trans-3-Chloro-2-propene-1-ol:NAD+ oxidoreductase | H(+) + NADH(2-) + trans-3-Chloroallyl aldehyde <=> 3-chloroprop-2-en-1-ol + NAD(+) | intracellular | 1.1.1.1 | BPTD_3696 | -
cis-3-chloro-2-propene-1-ol:NAD+ oxidoreductase | H(+) + NADH(2-) + cis-3-Chloroallyl aldehyde <=> cis-3-chloroprop-2-en-1-ol + NAD(+) | intracellular | 1.1.1.1 | BPTD_3696 | -
toluene dioxygenase | 4 H(+) + 3 Cl(-) + glyoxylate + NAD(+) <=> H(+) + NADH(2-) + trichloroethene + H2O + dioxygen | intracellular | 1.14.12.11 | BPTD_0594 or BPTD_0595 | -
toluene dioxygenase | 5 H(+) + 2 formate + 3 Cl(-) + NAD(+) <=> H(+) + NADH(2-) + trichloroethene + 2 H2O + dioxygen | intracellular | 1.14.12.11 | BPTD_0594 or BPTD_0595 | -
R05237 | H2O + trans-3-Chloroallyl aldehyde <=> 2 H(+) + 3-chloroacrylate | intracellular | 1.2.1.3 | BPTD_0205 or BPTD_0355 or BPTD_0468 | -
R05238 | H2O + cis-3-Chloroallyl aldehyde <=> 2 H(+) + cis-3-Chloroacrylic acid | intracellular | 1.2.1.3 | BPTD_0205 or BPTD_0355 or BPTD_0468 | -

Genes: BPTD_1987, BPTD_3696, BPTD_0205, BPTD_0355, BPTD_0468, BPTD_0594, BPTD_0595